Microbial metabolism in diverse environments - Stutzerimonas balearica (part 1 of 3)
KEGG pathway pbm01120
Organism: Stutzerimonas balearica (Prokaryotes > Bacteria > other Gammaproteobacteria > Stutzerimonas)
Genes are placed on KEGG's reference pathway by orthology. The organism may not use every step.
Class: Pathway map

[Catechol meta-cleavage, catechol => acetyl-CoA / 4-methylcatechol => propanoyl-CoA (module M00569, complete in this genome)]
Step 1: Catechol <=> 2-Hydroxymuconate semialdehyde. Catechol + Oxygen <=> 2-Hydroxymuconate semialdehyde (R00816, EC 1.13.11.2). Catalysed by catechol 2,3-dioxygenase: CL52_14695.
Step 2: 2-Hydroxymuconate semialdehyde <=> 2-Hydroxymuconate. 2-Hydroxymuconate semialdehyde + NAD+ + H2O <=> 2-Hydroxymuconate + NADH + H+ (R02762, EC 1.2.1.85). Catalysed by aminomuconate-semialdehyde/2-hydroxymuconate-6-semialdehyde dehydrogenase: CL52_14700.
Step 3: 2-Hydroxymuconate <=> gamma-Oxalocrotonate (R03966, EC 5.3.2.6). Catalysed by 4-oxalocrotonate tautomerase: CL52_14730.
Step 4: gamma-Oxalocrotonate <=> 2-Hydroxy-2,4-pentadienoate. gamma-Oxalocrotonate <=> 2-Hydroxy-2,4-pentadienoate + CO2 (R02602, EC 4.1.1.77). Catalysed by 2-oxo-3-hexenedioate decarboxylase: CL52_14725.
Alternative to steps 2-4: 2-Hydroxymuconate semialdehyde <=> 2-Hydroxy-2,4-pentadienoate. 2-Hydroxy-2,4-pentadienoate + Formate <=> 2-Hydroxymuconate semialdehyde + H2O (R02604, EC 3.7.1.9). Catalysed by 2-hydroxymuconate-semialdehyde hydrolase: CL52_14705.
Step 5: 2-Hydroxy-2,4-pentadienoate <=> 4-Hydroxy-2-oxopentanoate. 2-Hydroxy-2,4-pentadienoate + H2O <=> 4-Hydroxy-2-oxopentanoate (R02601, EC 4.2.1.80). Catalysed by 2-oxopent-4-enoate/cis-2-oxohex-4-enoate hydratase: CL52_14710.
Step 6: 4-Hydroxy-2-oxopentanoate <=> Pyruvate + Acetaldehyde. Acetaldehyde + Pyruvate <=> 4-Hydroxy-2-oxopentanoate (R00750, EC 4.1.3.39). Catalysed by 4-hydroxy-2-oxovalerate/4-hydroxy-2-oxohexanoate aldolase: CL52_14720.
Step 7: Acetaldehyde <=> Acetyl-CoA. Acetaldehyde + CoA + NAD+ <=> Acetyl-CoA + NADH + H+ (R00228, EC 1.2.1.10). Catalysed by acetaldehyde/propanal dehydrogenase: CL52_14715.
Step 8: New starting compound: 4-Methylcatechol <=> 2-Hydroxy-5-methyl-cis,cis-muconic semialdehyde. 4-Methylcatechol + Oxygen <=> 2-Hydroxy-5-methyl-cis,cis-muconic semialdehyde (R05295, EC 1.13.11.2). Catalysed by catechol 2,3-dioxygenase: CL52_14695.
Step 9: 2-Hydroxy-5-methyl-cis,cis-muconic semialdehyde <=> 2-Hydroxy-5-methyl-cis,cis-muconate. 2-Hydroxy-5-methyl-cis,cis-muconic semialdehyde + NAD+ + H2O <=> 2-Hydroxy-5-methyl-cis,cis-muconate + NADH + H+ (R05353, EC 1.2.1.85). Catalysed by aminomuconate-semialdehyde/2-hydroxymuconate-6-semialdehyde dehydrogenase: CL52_14700.
Step 10: 2-Hydroxy-5-methyl-cis,cis-muconate <=> 2-Oxo-5-methyl-cis-muconate (R05389, EC 5.3.2.6). Catalysed by 4-oxalocrotonate tautomerase: CL52_14730.
Step 11: 2-Oxo-5-methyl-cis-muconate <=> 2-Hydroxy-cis-hex-2,4-dienoate. 2-Oxo-5-methyl-cis-muconate <=> 2-Hydroxy-cis-hex-2,4-dienoate + CO2 (R05374, EC 4.1.1.77). Catalysed by 2-oxo-3-hexenedioate decarboxylase: CL52_14725.
Alternative to steps 9-11: 2-Hydroxy-5-methyl-cis,cis-muconic semialdehyde <=> 2-Hydroxy-cis-hex-2,4-dienoate. 2-Hydroxy-5-methyl-cis,cis-muconic semialdehyde + H2O <=> Formate + 2-Hydroxy-cis-hex-2,4-dienoate (R05865, EC 3.7.1.9). Catalysed by 2-hydroxymuconate-semialdehyde hydrolase: CL52_14705.
Step 12: 2-Hydroxy-cis-hex-2,4-dienoate <=> 4-Hydroxy-2-oxohexanoic acid. 2-Hydroxy-cis-hex-2,4-dienoate + H2O <=> 4-Hydroxy-2-oxohexanoic acid (R05864, EC 4.2.1.132). Catalysed by 2-oxopent-4-enoate/cis-2-oxohex-4-enoate hydratase: CL52_14710.
Step 13: 4-Hydroxy-2-oxohexanoic acid <=> Pyruvate + Propanal. Propanal + Pyruvate <=> 4-Hydroxy-2-oxohexanoic acid (R05298, EC 4.1.3.43). Catalysed by 4-hydroxy-2-oxovalerate/4-hydroxy-2-oxohexanoate aldolase: CL52_14720.
Step 14: Propanal <=> Propanoyl-CoA. Propanal + NAD+ + CoA <=> Propanoyl-CoA + NADH + H+ (R09097, EC 1.2.1.87). Catalysed by acetaldehyde/propanal dehydrogenase: CL52_14715.

[Methylcitrate cycle (module M00982, complete in this genome)]
Step 1: Oxaloacetate + Propanoyl-CoA <=> 2-Methylcitrate. 2-Methylcitrate + CoA <=> Propanoyl-CoA + Oxaloacetate + H2O (R00931, EC 2.3.3.5). Catalysed by 2-methylcitrate synthase: CL52_08580.
Step 2: 2-Methylcitrate <=> 2-Methyl-trans-aconitate. 2-Methylcitrate <=> 2-Methyl-trans-aconitate + H2O (R11263, EC 4.2.1.117). Catalysed by 2-methylcitrate dehydratase (2-methyl-trans-aconitate forming): CL52_08585.
Step 3: 2-Methyl-trans-aconitate <=> (Z)-But-2-ene-1,2,3-tricarboxylate (R11264, EC 5.3.3.-). Catalysed by 2-methylaconitate isomerase: CL52_08590.
Step 4: (Z)-But-2-ene-1,2,3-tricarboxylate <=> (2S,3R)-3-Hydroxybutane-1,2,3-tricarboxylate. (2S,3R)-3-Hydroxybutane-1,2,3-tricarboxylate <=> (Z)-But-2-ene-1,2,3-tricarboxylate + H2O (R04425, EC 4.2.1.99). Catalysed by aconitate hydratase 2 / 2-methylisocitrate dehydratase: CL52_08635; aconitate hydratase A / 2-methylisocitrate dehydratase: CL52_08150.
Step 5: (2S,3R)-3-Hydroxybutane-1,2,3-tricarboxylate <=> Succinate. (2S,3R)-3-Hydroxybutane-1,2,3-tricarboxylate <=> Pyruvate + Succinate (R00409, EC 4.1.3.30). Catalysed by isocitrate/methylisocitrate lyase: CL52_10310; methylisocitrate lyase: prpB (CL52_08575).
Step 6: Succinate <=> Fumarate. Quinone + Succinate <=> Hydroquinone + Fumarate (R02164, EC 1.3.5.1). Catalysed by succinate dehydrogenase flavoprotein subunit: sdhA (CL52_08270); succinate dehydrogenase iron-sulfur subunit: sdhB (CL52_08275); succinate dehydrogenase cytochrome b subunit: CL52_08260; succinate dehydrogenase membrane anchor subunit: CL52_08265.
Step 7: Fumarate <=> (S)-Malate. (S)-Malate <=> Fumarate + H2O (R01082, EC 4.2.1.2). Catalysed by fumarate hydratase, class I: CL52_15670; fumarate hydratase, class II: CL52_10860.
Step 8: (S)-Malate <=> Oxaloacetate. (S)-Malate + Quinone <=> Oxaloacetate + Hydroquinone (R00361, EC 1.1.5.4). Catalysed by malate dehydrogenase (quinone): CL52_15870.

[Ectoine biosynthesis, aspartate => ectoine (module M00033, complete in this genome)]
Step 1: L-Aspartate <=> 4-Phospho-L-aspartate. ATP + L-Aspartate <=> ADP + 4-Phospho-L-aspartate (R00480, EC 2.7.2.4). Catalysed by aspartate kinase: CL52_06735, CL52_19830.
Step 2: 4-Phospho-L-aspartate <=> L-Aspartate 4-semialdehyde. L-Aspartate 4-semialdehyde + Orthophosphate + NADP+ <=> 4-Phospho-L-aspartate + NADPH + H+ (R02291, EC 1.2.1.11). Catalysed by aspartate-semialdehyde dehydrogenase: CL52_11700.
Step 3: L-Aspartate 4-semialdehyde <=> L-2,4-Diaminobutanoate. L-Glutamate + L-Aspartate 4-semialdehyde <=> 2-Oxoglutarate + L-2,4-Diaminobutanoate (R06977, EC 2.6.1.76). Catalysed by diaminobutyrate-2-oxoglutarate transaminase: CL52_19815.
Step 4: L-2,4-Diaminobutanoate <=> N(gamma)-Acetyldiaminobutyrate. L-2,4-Diaminobutanoate + Acetyl-CoA <=> N(gamma)-Acetyldiaminobutyrate + CoA (R06978, EC 2.3.1.178). Catalysed by L-2,4-diaminobutyric acid acetyltransferase: CL52_19810.
Step 5: N(gamma)-Acetyldiaminobutyrate <=> Ectoine. N(gamma)-Acetyldiaminobutyrate <=> H2O + Ectoine (R06979, EC 4.2.1.108). Catalysed by L-ectoine synthase: CL52_19820.

[Pentose phosphate pathway, non-oxidative phase, fructose-6P => ribose-5P (module M00007, complete in this genome)]
Step 1: D-Fructose 6-phosphate + D-Glyceraldehyde 3-phosphate <=> D-Erythrose 4-phosphate + D-Xylulose 5-phosphate (R01067, EC 2.2.1.1). Catalysed by transketolase: CL52_18820.
Step 2: D-Erythrose 4-phosphate + D-Fructose 6-phosphate <=> Sedoheptulose 7-phosphate + D-Glyceraldehyde 3-phosphate. Sedoheptulose 7-phosphate + D-Glyceraldehyde 3-phosphate <=> D-Erythrose 4-phosphate + D-Fructose 6-phosphate (R08575, EC 2.2.1.2). Catalysed by transaldolase: CL52_10630.
Step 3: Sedoheptulose 7-phosphate + D-Glyceraldehyde 3-phosphate <=> D-Ribose 5-phosphate + D-Xylulose 5-phosphate (R01641, EC 2.2.1.1). Catalysed by transketolase: CL52_18820.
Step 4: D-Xylulose 5-phosphate <=> D-Ribulose 5-phosphate. D-Ribulose 5-phosphate <=> D-Xylulose 5-phosphate (R01529, EC 5.1.3.1). Catalysed by ribulose-phosphate 3-epimerase: CL52_02870.
Step 5: D-Ribulose 5-phosphate <=> D-Ribose 5-phosphate. D-Ribose 5-phosphate <=> D-Ribulose 5-phosphate (R01056, EC 5.3.1.6). Catalysed by ribose 5-phosphate isomerase A: CL52_01860.

[Denitrification, nitrate => nitrogen (module M00529, complete in this genome)]
Step 1: Nitrate <=> Nitrite. Nitrite + Acceptor + H2O <=> Nitrate + Reduced acceptor (R00798, EC 1.7.99.-). Catalysed by nitrate reductase / nitrite oxidoreductase, alpha subunit: narZ (CL52_03700); nitrate reductase / nitrite oxidoreductase, beta subunit: narH (CL52_03705); assimilatory nitrate reductase catalytic subunit: CL52_11380; nitrate reductase gamma subunit: CL52_03715; nitrate reductase (cytochrome): CL52_06560; nitrate reductase (cytochrome), electron transfer subunit: CL52_06555.
Alternative to step 1: Nitrate => Nitrite. 2 Ferrocytochrome + Nitrate <=> 2 Ferricytochrome + Nitrite + H2O (R03071, EC 1.9.6.1). Catalysed by nitrate reductase (cytochrome): CL52_06560.
Step 2: Nitrite <=> Nitric oxide. Nitric oxide + H2O + Ferricytochrome c <=> Nitrite + Ferrocytochrome c + H+ (R00783, EC 1.7.2.1). Catalysed by nitrite reductase (NO-forming) / hydroxylamine reductase: CL52_16885. Alternatively: Nitric oxide + H2O + Oxidized azurin <=> Nitrite + Reduced azurin + H+ (R00785, EC 1.7.2.1). Catalysed by nitrite reductase (NO-forming) / hydroxylamine reductase: CL52_16885.
Step 3: Nitric oxide <=> Nitrous oxide. 2 Nitric oxide + 2 Ferrocytochrome c + 2 H+ <=> Nitrous oxide + 2 Ferricytochrome c + H2O (R00294, EC 1.7.2.5). Catalysed by nitric oxide reductase subunit C: CL52_04380, CL52_08825; nitric oxide reductase subunit B: CL52_04385, CL52_08830.
Step 4: Nitrous oxide <=> Nitrogen. Nitrogen + 2 Ferricytochrome c + H2O <=> Nitrous oxide + 2 Ferrocytochrome c + 2 H+ (R02804, EC 1.7.2.4). Catalysed by nitrous-oxide reductase: CL52_16975.

[Entner-Doudoroff pathway, glucose-6P => glyceraldehyde-3P + pyruvate (module M00008, complete in this genome)]
Step 1: beta-D-Glucose 6-phosphate <=> D-Glucono-1,5-lactone 6-phosphate. beta-D-Glucose 6-phosphate + NADP+ <=> D-Glucono-1,5-lactone 6-phosphate + NADPH + H+ (R02736, EC 1.1.1.363, 1.1.1.49). Catalysed by glucose-6-phosphate 1-dehydrogenase: CL52_07790, CL52_16840, CL52_19805.
Step 2: D-Glucono-1,5-lactone 6-phosphate <=> 6-Phospho-D-gluconate. D-Glucono-1,5-lactone 6-phosphate + H2O <=> 6-Phospho-D-gluconate (R02035, EC 3.1.1.31). Catalysed by 6-phosphogluconolactonase: CL52_07795, CL52_16835; 6-phosphogluconolactonase: CL52_00330.
Step 3: 6-Phospho-D-gluconate <=> 2-Dehydro-3-deoxy-6-phospho-D-gluconate. 6-Phospho-D-gluconate <=> 2-Dehydro-3-deoxy-6-phospho-D-gluconate + H2O (R02036, EC 4.2.1.12). Catalysed by phosphogluconate dehydratase: CL52_07745.
Step 4: 2-Dehydro-3-deoxy-6-phospho-D-gluconate <=> D-Glyceraldehyde 3-phosphate + Pyruvate (R05605, EC 4.1.2.14). Catalysed by 2-dehydro-3-deoxyphosphogluconate aldolase / (4S)-4-hydroxy-2-oxoglutarate aldolase: CL52_07800, CL52_16830.

[Catechol ortho-cleavage, catechol => 3-oxoadipate (module M00568, complete in this genome)]
Step 1: Catechol <=> cis,cis-Muconate. Catechol + Oxygen <=> cis,cis-Muconate (R00817, EC 1.13.11.1). Catalysed by catechol 1,2-dioxygenase: CL52_07450.
Step 2: cis,cis-Muconate <=> (S)-5-Oxo-2,5-dihydrofuran-2-acetate (R06989, EC 5.5.1.1). Catalysed by muconate cycloisomerase: CL52_07440.
Step 3: (S)-5-Oxo-2,5-dihydrofuran-2-acetate <=> 2-Oxo-2,3-dihydrofuran-5-acetate (R06990, EC 5.3.3.4). Catalysed by muconolactone D-isomerase: CL52_07445.
Step 4: 2-Oxo-2,3-dihydrofuran-5-acetate <=> 3-Oxoadipate. 2-Oxo-2,3-dihydrofuran-5-acetate + H2O <=> 3-Oxoadipate (R02991, EC 3.1.1.24). Catalysed by 3-oxoadipate enol-lactonase: CL52_07405.

[Dissimilatory nitrate reduction, nitrate => ammonia (module M00530, complete in this genome)]
Step 1: Nitrate => Nitrite. Reaction R00798 (narZ, narH, CL52_11380, CL52_03715, CL52_06560, CL52_06555), as in step 1 of module M00529. Alternatively: Nitrate + Hydroquinone <=> Nitrite + Quinone + H2O (R09497, EC 1.7.5.1). Catalysed by nitrate reductase / nitrite oxidoreductase, alpha subunit: narZ; nitrate reductase / nitrite oxidoreductase, beta subunit: narH; nitrate reductase gamma subunit: CL52_03715. Alternatively: Reaction R03071 (CL52_06560), as in the alternative to step 1 of module M00529.
Step 2: Nitrite <=> Ammonia. Ammonia + 3 NAD+ + 2 H2O <=> Nitrite + 3 NADH + 3 H+ (R00787, EC 1.7.1.15, 1.7.1.4). Catalysed by nitrite reductase (NADH) large subunit: CL52_09970; nitrite reductase (NADH) small subunit: CL52_09975; nitrite reductase [NAD(P)H] large subunit: CL52_11375.

[Phosphate acetyltransferase-acetate kinase pathway, acetyl-CoA => acetate (module M00579, complete in this genome)]
Step 1: Acetyl-CoA <=> Acetyl phosphate. Acetyl-CoA + Orthophosphate <=> CoA + Acetyl phosphate (R00230, EC 2.3.1.8). Catalysed by phosphate acetyltransferase: CL52_15765.
Step 2: Acetyl phosphate <=> Acetate. ATP + Acetate <=> ADP + Acetyl phosphate (R00315, EC 2.7.2.1). Catalysed by acetate kinase: CL52_15760.

[Reductive pentose phosphate cycle (Calvin cycle) (module M00165, partly present)]
Step 1: CO2 + D-Ribulose 1,5-bisphosphate <=> 3-Phospho-D-glycerate. Reaction R00024. No gene is listed for this step.
Step 2: 3-Phospho-D-glycerate <=> 3-Phospho-D-glyceroyl phosphate. ATP + 3-Phospho-D-glycerate <=> ADP + 3-Phospho-D-glyceroyl phosphate (R01512, EC 2.7.2.3). Catalysed by phosphoglycerate kinase: CL52_18810.
Step 3: 3-Phospho-D-glyceroyl phosphate <=> D-Glyceraldehyde 3-phosphate. D-Glyceraldehyde 3-phosphate + Orthophosphate + NAD+ <=> 3-Phospho-D-glyceroyl phosphate + NADH + H+ (R01061, EC 1.2.1.12). Catalysed by glyceraldehyde 3-phosphate dehydrogenase (phosphorylating): gapA (CL52_02265), CL52_07140.
Step 4: D-Glyceraldehyde 3-phosphate <=> Glycerone phosphate (R01015, EC 5.3.1.1). Catalysed by triosephosphate isomerase (TIM): CL52_04475.
Step 5: D-Glyceraldehyde 3-phosphate + Glycerone phosphate <=> D-Fructose 1,6-bisphosphate. D-Fructose 1,6-bisphosphate <=> Glycerone phosphate + D-Glyceraldehyde 3-phosphate (R01068, EC 4.1.2.13). Catalysed by fructose-bisphosphate aldolase, class II: CL52_18795.
Step 6: D-Fructose 1,6-bisphosphate <=> D-Fructose 6-phosphate. D-Fructose 1,6-bisphosphate + H2O <=> D-Fructose 6-phosphate + Orthophosphate (R00762, EC 3.1.3.11). Catalysed by fructose-1,6-bisphosphatase I: CL52_01530.
Step 7: D-Fructose 6-phosphate + D-Glyceraldehyde 3-phosphate <=> D-Erythrose 4-phosphate + D-Xylulose 5-phosphate. Reaction R01067 (CL52_18820), as in step 1 of module M00007.
Step 8: D-Erythrose 4-phosphate + Glycerone phosphate <=> Sedoheptulose 1,7-bisphosphate. Sedoheptulose 1,7-bisphosphate <=> Glycerone phosphate + D-Erythrose 4-phosphate (R01829, EC 4.1.2.13). Catalysed by fructose-bisphosphate aldolase, class II: CL52_18795.
Step 9: From the product of step 7: D-Erythrose 4-phosphate + D-Fructose 6-phosphate <=> Sedoheptulose 7-phosphate + D-Glyceraldehyde 3-phosphate. Reaction R08575 (CL52_10630), as in step 2 of module M00007.
Step 10: From the product of step 8: Sedoheptulose 1,7-bisphosphate <=> Sedoheptulose 7-phosphate. Reaction R01845. No gene is listed for this step.
Step 11: Sedoheptulose 7-phosphate + D-Glyceraldehyde 3-phosphate <=> D-Ribose 5-phosphate + D-Xylulose 5-phosphate. Reaction R01641 (CL52_18820), as in step 3 of module M00007.
Step 12: D-Ribose 5-phosphate <=> D-Ribulose 5-phosphate. Reaction R01056 (CL52_01860), as in step 5 of module M00007.
Step 13: From the product of step 11: D-Xylulose 5-phosphate <=> D-Ribulose 5-phosphate. Reaction R01529 (CL52_02870), as in step 4 of module M00007.
Step 14: D-Ribulose 5-phosphate <=> D-Ribulose 1,5-bisphosphate. Reaction R01523. No gene is listed for this step.

[Pentose phosphate pathway (Pentose phosphate cycle) (module M00004, partly present)]
Step 1: beta-D-Glucose 6-phosphate <=> D-Glucono-1,5-lactone 6-phosphate. Reaction R02736 (CL52_07790, CL52_16840, CL52_19805), as in step 1 of module M00008. Alternatively: beta-D-Glucose 6-phosphate + NAD+ <=> D-Glucono-1,5-lactone 6-phosphate + NADH + H+ (R10907, EC 1.1.1.363). Catalysed by glucose-6-phosphate 1-dehydrogenase: CL52_07790, CL52_16840, CL52_19805.
Step 2: D-Glucono-1,5-lactone 6-phosphate <=> 6-Phospho-D-gluconate. Reaction R02035 (CL52_07795, CL52_16835, CL52_00330), as in step 2 of module M00008.
Step 3: 6-Phospho-D-gluconate <=> D-Ribulose 5-phosphate. Reaction R01528 or R10221. No gene is listed for this step.
Step 4: D-Ribulose 5-phosphate <=> D-Xylulose 5-phosphate. Reaction R01529 (CL52_02870), as in step 4 of module M00007.
Step 5: From the product of step 3: D-Ribulose 5-phosphate <=> D-Ribose 5-phosphate. Reaction R01056 (CL52_01860), as in step 5 of module M00007.
Step 6: D-Ribose 5-phosphate + D-Xylulose 5-phosphate <=> Sedoheptulose 7-phosphate + D-Glyceraldehyde 3-phosphate. Reaction R01641 (CL52_18820), as in step 3 of module M00007.
Step 7: Sedoheptulose 7-phosphate + D-Glyceraldehyde 3-phosphate <=> D-Erythrose 4-phosphate + D-Fructose 6-phosphate. Reaction R08575 (CL52_10630), as in step 2 of module M00007.
Step 8: D-Erythrose 4-phosphate + D-Xylulose 5-phosphate <=> D-Fructose 6-phosphate + D-Glyceraldehyde 3-phosphate. Reaction R01067 (CL52_18820), as in step 1 of module M00007.
Step 9: D-Fructose 6-phosphate <=> alpha-D-Glucose 6-phosphate. alpha-D-Glucose 6-phosphate <=> D-Fructose 6-phosphate (R13199, EC 5.3.1.9). Catalysed by glucose-6-phosphate isomerase: CL52_04555.
Step 10: alpha-D-Glucose 6-phosphate <=> beta-D-Glucose 6-phosphate (R02739, EC 5.1.3.15, 5.3.1.9). Catalysed by glucose-6-phosphate 1-epimerase: CL52_01000; glucose-6-phosphate isomerase: CL52_04555.

[Reductive citrate cycle (Arnon-Buchanan cycle) (module M00173, partly present)]
Step 1: Acetyl-CoA <=> Pyruvate. Reaction R01196 or R10866. No gene is listed for this step.
Step 2: Pyruvate <=> Phosphoenolpyruvate. ATP + Pyruvate + H2O <=> AMP + Phosphoenolpyruvate + Orthophosphate (R00199, EC 2.7.9.2). Catalysed by pyruvate, water dikinase: CL52_08600.
Step 3: Phosphoenolpyruvate <=> Oxaloacetate. Orthophosphate + Oxaloacetate <=> H2O + Phosphoenolpyruvate + CO2 (R00345, EC 4.1.1.31). Catalysed by phosphoenolpyruvate carboxylase: CL52_06295.
Alternative to steps 2-3: Pyruvate <=> Oxaloacetate. ATP + Pyruvate + HCO3- <=> ADP + Orthophosphate + Oxaloacetate (R00344, EC 6.4.1.1). Catalysed by pyruvate carboxylase subunit A: CL52_19785; pyruvate carboxylase subunit B: CL52_19780.
Step 4: Oxaloacetate <=> (S)-Malate. Reaction R00342. No gene is listed for this step.
Step 5: (S)-Malate <=> Fumarate. Reaction R01082 (CL52_15670, CL52_10860), as in step 7 of module M00982.
Step 6: Fumarate <=> Succinate. Reaction R02164 (sdhA, sdhB, CL52_08260, CL52_08265), as in step 6 of module M00982.
Step 7: Succinate <=> Succinyl-CoA. ATP + Succinate + CoA <=> ADP + Orthophosphate + Succinyl-CoA (R00405, EC 6.2.1.5). Catalysed by succinyl-CoA synthetase alpha subunit: CL52_08300; succinyl-CoA synthetase beta subunit: sucC (CL52_08295).
Step 8: Succinyl-CoA <=> 2-Oxoglutarate. Reaction R01197. No gene is listed for this step.
Step 9: 2-Oxoglutarate <=> Isocitrate. Isocitrate + NADP+ <=> 2-Oxoglutarate + CO2 + NADPH + H+ (R00267, EC 1.1.1.42). Catalysed by isocitrate dehydrogenase: CL52_10265, CL52_10270.
Step 10: Isocitrate <=> cis-Aconitate. Isocitrate <=> cis-Aconitate + H2O (R01900, EC 4.2.1.3). Catalysed by aconitate hydratase 2 / 2-methylisocitrate dehydratase: CL52_08635; aconitate hydratase A / 2-methylisocitrate dehydratase: CL52_08150.
Step 11: cis-Aconitate <=> Citrate. Citrate <=> cis-Aconitate + H2O (R01325, EC 4.2.1.3). Catalysed by aconitate hydratase 2 / 2-methylisocitrate dehydratase: CL52_08635; aconitate hydratase A / 2-methylisocitrate dehydratase: CL52_08150.
Step 12: Citrate <=> (3S)-Citryl-CoA. Reaction R01322. No gene is listed for this step.
Step 13: (3S)-Citryl-CoA <=> Oxaloacetate + Acetyl-CoA. Reaction R00354. No gene is listed for this step.

[Benzoate degradation, benzoate => catechol / methylbenzoate => methylcatechol (module M00551, partly present)]
Step 1: Benzoate <=> (1R,6S)-1,6-Dihydroxycyclohexa-2,4-diene-1-carboxylate. Benzoate + NADH + H+ + Oxygen <=> (1R,6S)-1,6-Dihydroxycyclohexa-2,4-diene-1-carboxylate + NAD+ (R05621, EC 1.14.12.10). Catalysed by benzoate/toluate 1,2-dioxygenase subunit beta: CL52_07420; benzoate/toluate 1,2-dioxygenase reductase component: CL52_07425.
Step 2: (1R,6S)-1,6-Dihydroxycyclohexa-2,4-diene-1-carboxylate <=> Catechol. (1R,6S)-1,6-Dihydroxycyclohexa-2,4-diene-1-carboxylate + NAD+ <=> Catechol + NADH + CO2 + H+ (R00813, EC 1.3.1.25). Catalysed by dihydroxycyclohexadiene carboxylate dehydrogenase: benD (CL52_07430).
Step 3: New starting compound: Toluate <=> cis-1,2-Dihydroxy-4-methylcyclohexa-3,5-diene-1-carboxylate. Toluate + Oxygen + NADH + H+ <=> cis-1,2-Dihydroxy-4-methylcyclohexa-3,5-diene-1-carboxylate + NAD+ (R05290, EC 1.14.12.-). Catalysed by benzoate/toluate 1,2-dioxygenase subunit beta: CL52_07420; benzoate/toluate 1,2-dioxygenase reductase component: CL52_07425.
Step 4: cis-1,2-Dihydroxy-4-methylcyclohexa-3,5-diene-1-carboxylate <=> 4-Methylcatechol. cis-1,2-Dihydroxy-4-methylcyclohexa-3,5-diene-1-carboxylate + NAD+ <=> 4-Methylcatechol + CO2 + NADH + H+ (R05292, EC 1.3.1.67). Catalysed by dihydroxycyclohexadiene carboxylate dehydrogenase: benD.
Step 5: New starting compound: o-Toluate <=> 1,2-Dihydroxy-6-methylcyclohexa-3,5-dienecarboxylate. o-Toluate + Oxygen + NADH + H+ <=> 1,2-Dihydroxy-6-methylcyclohexa-3,5-dienecarboxylate + NAD+ (R05428, EC 1.14.12.-). Catalysed by benzoate/toluate 1,2-dioxygenase subunit beta: CL52_07420; benzoate/toluate 1,2-dioxygenase reductase component: CL52_07425.
Step 6: 1,2-Dihydroxy-6-methylcyclohexa-3,5-dienecarboxylate <=> 2,3-Dihydroxytoluene. 1,2-Dihydroxy-6-methylcyclohexa-3,5-dienecarboxylate + NAD+ <=> 2,3-Dihydroxytoluene + NADH + CO2 + H+ (R05314, EC 1.3.1.68). Catalysed by dihydroxycyclohexadiene carboxylate dehydrogenase: benD.
Step 7: New starting compound: m-Methylbenzoate <=> 1,6-Dihydroxy-5-methylcyclohexa-2,4-dienecarboxylate. m-Methylbenzoate + NADH + Oxygen + H+ <=> 1,6-Dihydroxy-5-methylcyclohexa-2,4-dienecarboxylate + NAD+ (R05665, EC 1.14.12.-). Catalysed by benzoate/toluate 1,2-dioxygenase subunit beta: CL52_07420; benzoate/toluate 1,2-dioxygenase reductase component: CL52_07425.
Step 8: 1,6-Dihydroxy-5-methylcyclohexa-2,4-dienecarboxylate <=> 2,3-Dihydroxytoluene. 1,6-Dihydroxy-5-methylcyclohexa-2,4-dienecarboxylate + NAD+ <=> 2,3-Dihydroxytoluene + CO2 + NADH + H+ (R05309, EC 1.3.1.-). Catalysed by dihydroxycyclohexadiene carboxylate dehydrogenase: benD.

[Formaldehyde assimilation, serine pathway (module M00346, partly present)]
Step 1: Glycine <=> L-Serine. 5,10-Methylenetetrahydrofolate + Glycine + H2O <=> Tetrahydrofolate + L-Serine (R00945, EC 2.1.2.1). Catalysed by glycine hydroxymethyltransferase: glyA (CL52_03985).
Step 2: L-Serine <=> Hydroxypyruvate. Reaction R00588. No gene is listed for this step.
Step 3: Hydroxypyruvate <=> D-Glycerate. D-Glycerate + NAD+ <=> Hydroxypyruvate + NADH + H+ (R01388, EC 1.1.1.29). Catalysed by glycerate dehydrogenase: CL52_15805.
Step 4: D-Glycerate <=> 2-Phospho-D-glycerate. D-Glycerate + ATP <=> 2-Phospho-D-glycerate + ADP (R08572, EC 2.7.1.165). Catalysed by glycerate 2-kinase: CL52_05455.
Step 5: 2-Phospho-D-glycerate <=> Phosphoenolpyruvate. 2-Phospho-D-glycerate <=> Phosphoenolpyruvate + H2O (R00658, EC 4.2.1.11). Catalysed by enolase 1/2/3: eno (CL52_12900).
Step 6: Phosphoenolpyruvate <=> Oxaloacetate. Reaction R00345 (CL52_06295), as in step 3 of module M00173.
Step 7: Oxaloacetate <=> (S)-Malate. Reaction R00342. No gene is listed for this step.
Step 8: (S)-Malate <=> L-Malyl-CoA. Reaction R01256. No gene is listed for this step.
Step 9: L-Malyl-CoA <=> Glyoxylate. Reaction R00473. No gene is listed for this step.
Step 10: Glyoxylate <=> Glycine. Reaction R00588. No gene is listed for this step.

[Naphthalene degradation, naphthalene => salicylate (module M00534, partly present)]
Step 1: Naphthalene <=> cis-1,2-Dihydronaphthalene-1,2-diol. Naphthalene + Oxygen + NADH + H+ <=> cis-1,2-Dihydronaphthalene-1,2-diol + NAD+ (R02968, EC 1.14.12.12). Catalysed by naphthalene 1,2-dioxygenase ferredoxin component: CL52_14605; naphthalene 1,2-dioxygenase subunit alpha: CL52_14610; naphthalene 1,2-dioxygenase subunit beta: CL52_14615; naphthalene 1,2-dioxygenase ferredoxin reductase component: CL52_14600.
Step 2: cis-1,2-Dihydronaphthalene-1,2-diol <=> Naphthalene-1,2-diol. cis-1,2-Dihydronaphthalene-1,2-diol + NAD+ <=> Naphthalene-1,2-diol + NADH + H+ (R04115, EC 1.3.1.29). Catalysed by cis-1,2-dihydro-1,2-dihydroxynaphthalene/dibenzothiophene dihydrodiol dehydrogenase: CL52_14620.
Step 3: Naphthalene-1,2-diol <=> 2-Hydroxychromene-2-carboxylate. Naphthalene-1,2-diol + Oxygen <=> 2-Hydroxychromene-2-carboxylate (R04117, EC 1.13.11.56). Catalysed by 1,2-dihydroxynaphthalene dioxygenase: CL52_14630.
Step 4: 2-Hydroxychromene-2-carboxylate <=> trans-o-Hydroxybenzylidenepyruvate. Reaction R05137. No gene is listed for this step.
Step 5: trans-o-Hydroxybenzylidenepyruvate <=> Salicylaldehyde. Salicylaldehyde + Pyruvate <=> trans-o-Hydroxybenzylidenepyruvate + H2O (R05136, EC 4.1.2.45). Catalysed by trans-o-hydroxybenzylidenepyruvate hydratase-aldolase: CL52_14635.
Step 6: Salicylaldehyde <=> Salicylate. Salicylaldehyde + NAD+ + H2O <=> Salicylate + NADH + H+ (R02941, EC 1.2.1.65). Catalysed by salicylaldehyde dehydrogenase: CL52_14625.

[Assimilatory sulfate reduction, sulfate => H2S (module M00176, partly present)]
Step 1: Sulfate <=> Adenylyl sulfate. ATP + Sulfate <=> Diphosphate + Adenylyl sulfate (R00529, EC 2.7.7.4). Catalysed by bifunctional enzyme CysN/CysC: CL52_16105; sulfate adenylyltransferase subunit 2: CL52_16110.
